One subsystem of Path2Models BMID000000140973, a genome-scale metabolic model of Allochromatium vinosum (strain ATCC 17899 / DSM 180 / NBRC 103801 / D): 45 reactions and 15 genes.
The model assigns no subsystems; reactions are grouped by the KEGG pathway of their KEGG reaction, so a group may be only a fragment of its pathway. Arrows are two-way because the pipeline did not curate directions.

1. R07765, EC 1.3.1.93
   H(+) + NADH(2-) + (2E)-Octadecenoyl-[acp] <=> Octadecanoyl-[acyl-carrier protein] + NAD(+)  (intracellular)
   Genes: Alvin_1429

2. Acyl-[acyl-carrier-protein],hydrogen-donor:oxygen oxidoreductase, EC 1.14.19.2
   Oleoyl-[acyl-carrier protein] + 2 H2O + an oxidized electron acceptor <=> Octadecanoyl-[acyl-carrier protein] + AH2 + dioxygen  (intracellular)
   Genes: Alvin_0922

3. Hexadecanoyl-[acyl-carrier protein]:malonyl-CoA C-acyltransferase(decarboxylating, oxoacyl- and enoyl-reducing), EC 1.3.1.9, 2.3.1.86
   H(+) + NADH(2-) + trans-Hexadec-2-enoyl-[acp] <=> NAD(+) + palmitoyl-[acyl-carrier protein]  (intracellular)
   Genes: Alvin_1429

4. R07762, EC 2.3.1.179, 2.3.1.199, 2.3.1.41
   CO(2) + 3-Oxostearoyl-[acp] + holo-[acyl-carrier protein] <=> carboxyacetyl-[acyl-carrier protein] + palmitoyl-[acyl-carrier protein]  (intracellular)
   Genes: Alvin_1889

5. Hexadecanoyl-[acyl-carrier protein:malonyl-CoA C-acyltransferase(decarboxylating, oxoacyl- and enoyl-reducing and thioester-hydrolysing), EC 1.3.1.10, 2.3.1.85
   H(+) + trans-Hexadec-2-enoyl-[acp] + NADPH <=> NADP(+) + palmitoyl-[acyl-carrier protein]  (intracellular)
   Genes: Alvin_1429

6. R07763, EC 1.1.1.100
   H(+) + 3-Oxostearoyl-[acp] + NADPH <=> 3-Hydroxyoctadecanoyl-[acp] + NADP(+)  (intracellular)
   Genes: Alvin_1891

7. R07764, EC 4.2.1.134
   H2O + (2E)-Octadecenoyl-[acp] <=> 3-Hydroxyoctadecanoyl-[acp]  (intracellular)
   Genes: Alvin_2055

8. (3R)-3-Hydroxypalmitoyl-[acyl-carrier-protein]:NADP+ oxidoreductase, EC 1.1.1.100, 2.3.1.85, 2.3.1.86
   H(+) + 3-oxopalmitoyl-[acyl-carrier protein] + NADPH <=> (3R)-3-Hydroxypalmitoyl-[acyl-carrier protein] + NADP(+)  (intracellular)
   Genes: Alvin_1891

9. (3R)-3-Hydroxypalmitoyl-[acyl-carrier-protein] hydro-lyase, EC 2.3.1.85, 2.3.1.86, 4.2.1.59, 4.2.1.61
   H2O + trans-Hexadec-2-enoyl-[acp] <=> (3R)-3-Hydroxypalmitoyl-[acyl-carrier protein]  (intracellular)
   Genes: Alvin_1216 or Alvin_2055

10. (3R)-3-Hydroxytetradecanoyl-[acyl-carrier-protein]:NADP+ oxidoreductase, EC 1.1.1.100, 2.3.1.85, 2.3.1.86
   H(+) + 3-Oxotetradecanoyl-[acp] + NADPH <=> (3R)-3-Hydroxytetradecanoyl-[acyl-carrier protein] + NADP(+)  (intracellular)
   Genes: Alvin_1891

11. (3R)-3-Hydroxypalmitoyl-[acyl-carrier-protein] hydro-lyase, EC 2.3.1.85, 2.3.1.86, 4.2.1.59, 4.2.1.61
   H2O + trans-Tetradec-2-enoyl-[acp] <=> (3R)-3-Hydroxytetradecanoyl-[acyl-carrier protein]  (intracellular)
   Genes: Alvin_1216 or Alvin_2055

12. (3R)-3-Hydroxydodecanoyl-[acyl-carrier-protein]:NADP+ oxidoreductase, EC 1.1.1.100, 2.3.1.85, 2.3.1.86
   H(+) + 3-Oxododecanoyl-[acp] + NADPH <=> (R)-3-Hydroxydodecanoyl-[acp] + NADP(+)  (intracellular)
   Genes: Alvin_1891

13. (3R)-3-Hydroxybutanoyl-[acyl-carrier-protein] hydro-lyase, EC 2.3.1.85, 2.3.1.86, 4.2.1.58, 4.2.1.59, 4.2.1.60, 4.2.1.61
   H2O + trans-Dodec-2-enoyl-[acp] <=> (R)-3-Hydroxydodecanoyl-[acp]  (intracellular)
   Genes: Alvin_1216 or Alvin_2055

14. (3R)-3-Hydroxydecanoyl-[acyl-carrier-protein]:NADP+ oxidoreductase, EC 1.1.1.100, 2.3.1.85, 2.3.1.86
   H(+) + 3-Oxodecanoyl-[acp] + NADPH <=> (3R)-3-Hydroxydecanoyl-[acyl-carrier protein] + NADP(+)  (intracellular)
   Genes: Alvin_1891

15. (3R)-3-Hydroxybutanoyl-[acyl-carrier-protein] hydro-lyase, EC 2.3.1.85, 2.3.1.86, 4.2.1.58, 4.2.1.59, 4.2.1.60, 4.2.1.61
   H2O + trans-Dec-2-enoyl-[acp] <=> (3R)-3-Hydroxydecanoyl-[acyl-carrier protein]  (intracellular)
   Genes: Alvin_1216 or Alvin_2055

16. (3R)-3-Hydroxyoctanoyl-[acyl-carrier-protein]:NADP+ oxidoreductase, EC 1.1.1.100, 2.3.1.85, 2.3.1.86
   H(+) + 3-Oxooctanoyl-[acp] + NADPH <=> (3R)-3-Hydroxyoctanoyl-[acyl-carrier protein] + NADP(+)  (intracellular)
   Genes: Alvin_1891

17. (3R)-3-Hydroxybutanoyl-[acyl-carrier-protein] hydro-lyase, EC 2.3.1.85, 2.3.1.86, 4.2.1.58, 4.2.1.59, 4.2.1.61
   H2O + trans-Oct-2-enoyl-[acp] <=> (3R)-3-Hydroxyoctanoyl-[acyl-carrier protein]  (intracellular)
   Genes: Alvin_1216 or Alvin_2055

18. (3R)-3-Hydroxyhexanoyl-[acyl-carrier-protein]:NADP+ oxidoreductase, EC 1.1.1.100, 2.3.1.85, 2.3.1.86
   H(+) + 3-Oxohexanoyl-[acp] + NADPH <=> (R)-3-Hydroxyhexanoyl-[acp] + NADP(+)  (intracellular)
   Genes: Alvin_1891

19. (3R)-3-Hydroxybutanoyl-[acyl-carrier-protein] hydro-lyase, EC 2.3.1.85, 2.3.1.86, 4.2.1.58, 4.2.1.59
   H2O + trans-Hex-2-enoyl-[acp] <=> (R)-3-Hydroxyhexanoyl-[acp]  (intracellular)
   Genes: Alvin_1216 or Alvin_2055

20. (3R)-3-Hydroxybutanoyl-[acyl-carrier protein]:NADP+ oxidoreductase, EC 1.1.1.100, 2.3.1.85, 2.3.1.86
   H(+) + acetoacetyl-[acyl-carrier protein] + NADPH <=> NADP(+) + (3R)-3-Hydroxybutanoyl-[acyl-carrier protein]  (intracellular)
   Genes: Alvin_1891

21. (3R)-3-Hydroxybutanoyl-[acyl-carrier-protein] hydro-lyase, EC 4.2.1.58, 4.2.1.59
   H2O + But-2-enoyl-[acyl-carrier protein] <=> (3R)-3-Hydroxybutanoyl-[acyl-carrier protein]  (intracellular)
   Genes: Alvin_1216 or Alvin_2055

22. Tetradecanoyl-[acyl-carrier protein]:malonyl-CoA C-acyltransferase(decarboxylating, oxoacyl- and enoyl-reducing and thioester-hydrolysing), EC 1.3.1.10, 2.3.1.85
   H(+) + trans-Tetradec-2-enoyl-[acp] + NADPH <=> NADP(+) + myristoyl-[acyl-carrier protein]  (intracellular)
   Genes: Alvin_1429

23. Tetradecanoyl-[acyl-carrier protein]:malonyl-[acyl-carrier-protein] C-acyltransferase (decarboxylating), EC 2.3.1.179, 2.3.1.180, 2.3.1.41, 2.3.1.85, 2.3.1.86
   CO(2) + 3-oxopalmitoyl-[acyl-carrier protein] + holo-[acyl-carrier protein] <=> carboxyacetyl-[acyl-carrier protein] + myristoyl-[acyl-carrier protein]  (intracellular)
   Genes: Alvin_1889

24. Acyl-[acyl-carrier-protein]:malonyl-[acyl-carrier-protein] C-acyltransferase (decarboxylating), EC 2.3.1.179, 2.3.1.180, 2.3.1.41, 2.3.1.85, 2.3.1.86
   acetyl-[acyl-carrier protein] + carboxyacetyl-[acyl-carrier protein] <=> acetoacetyl-[acyl-carrier protein] + CO(2) + holo-[acyl-carrier protein]  (intracellular)
   Genes: Alvin_1893 or Alvin_1889

25. acetyl-CoA:[acyl-carrier-protein] S-acetyltransferase, EC 2.3.1.179, 2.3.1.180, 2.3.1.38, 2.3.1.41, 2.3.1.85, 2.3.1.86
   CoA + acetyl-[acyl-carrier protein] <=> acetyl-CoA(4-) + holo-[acyl-carrier protein]  (intracellular)
   Genes: Alvin_1893

26. dodecanoyl-[acyl-carrier-protein]:malonyl-[acyl-carrier-protein] C-acyltransferase (decarboxylating), EC 2.3.1.179, 2.3.1.180, 2.3.1.41, 2.3.1.85, 2.3.1.86
   CO(2) + 3-Oxotetradecanoyl-[acp] + holo-[acyl-carrier protein] <=> carboxyacetyl-[acyl-carrier protein] + a dodecanoyl-[acp]  (intracellular)
   Genes: Alvin_1889

27. Dodecanoyl-[acyl-carrier protein]:malonyl-CoA C-acyltransferase(decarboxylating, oxoacyl- and enoyl-reducing), EC 1.3.1.9, 2.3.1.86
   H(+) + NADH(2-) + trans-Dodec-2-enoyl-[acp] <=> a dodecanoyl-[acp] + NAD(+)  (intracellular)
   Genes: Alvin_1429

28. Dodecanoyl-[acyl-carrier protein]: malonyl-CoA C-acyltransferase(decarboxylating, oxoacyl- and enoyl-reducing and thioester-hydrolysing), EC 1.3.1.10, 2.3.1.85
   H(+) + trans-Dodec-2-enoyl-[acp] + NADPH <=> NADP(+) + a dodecanoyl-[acp]  (intracellular)
   Genes: Alvin_1429

29. Dodecanoyl-[acyl-carrier-protein] hydrolase, EC 3.1.2.14, 3.1.2.21
   H2O + a dodecanoyl-[acp] <=> H(+) + laurate + holo-[acyl-carrier protein]  (intracellular)

30. Decanoyl-[acyl-carrier protein]:malonyl-[acyl-carrier-protein] C-acyltransferase (decarboxylating), EC 2.3.1.179, 2.3.1.180, 2.3.1.41, 2.3.1.85, 2.3.1.86
   CO(2) + 3-Oxododecanoyl-[acp] + holo-[acyl-carrier protein] <=> decanoyl-[acyl-carrier protein] + carboxyacetyl-[acyl-carrier protein]  (intracellular)
   Genes: Alvin_1889

31. Decanoyl-[acyl-carrier protein]:malonyl-CoA C-acyltransferase(decarboxylating, oxoacyl- and enoyl-reducing), EC 1.3.1.9, 2.3.1.86
   H(+) + NADH(2-) + trans-Dec-2-enoyl-[acp] <=> decanoyl-[acyl-carrier protein] + NAD(+)  (intracellular)
   Genes: Alvin_1429

32. Decanoyl-[acyl-carrier protein]:malonyl-CoA C-acyltransferase(decarboxylating, oxoacyl- and enoyl-reducing and thioester-hydrolysing), EC 1.3.1.10, 2.3.1.85
   H(+) + trans-Dec-2-enoyl-[acp] + NADPH <=> decanoyl-[acyl-carrier protein] + NADP(+)  (intracellular)
   Genes: Alvin_1429

33. Octanoyl-[acyl-carrier protein]:malonyl-CoA C-acyltransferase(decarboxylating, oxoacyl- and enoyl-reducing and thioester-hydrolysing), EC 1.3.1.10, 2.3.1.85
   H(+) + trans-Oct-2-enoyl-[acp] + NADPH <=> NADP(+) + octanoyl-[acyl-carrier protein]  (intracellular)
   Genes: Alvin_1429

34. Hexanoyl-[acyl-carrier protein]:oxoacyl- and enoyl-reducing and thioester-hydrolysing), EC 1.3.1.10, 2.3.1.85
   H(+) + trans-Hex-2-enoyl-[acp] + NADPH <=> Hexanoyl-[acp] + NADP(+)  (intracellular)
   Genes: Alvin_1429

35. hexanoyl-[acyl-carrier protein]:malonyl-[acyl-carrier-protein] C-acyltransferase (decarboxylating), EC 2.3.1.179, 2.3.1.180, 2.3.1.41, 2.3.1.85, 2.3.1.86
   CO(2) + 3-Oxooctanoyl-[acp] + holo-[acyl-carrier protein] <=> carboxyacetyl-[acyl-carrier protein] + Hexanoyl-[acp]  (intracellular)
   Genes: Alvin_1889

36. Hexanoyl-[acyl-carrier protein]:malonyl-CoA C-acyltransferase(decarboxylating, oxoacyl- and enoyl-reducing), EC 1.3.1.9, 2.3.1.86
   H(+) + NADH(2-) + trans-Hex-2-enoyl-[acp] <=> Hexanoyl-[acp] + NAD(+)  (intracellular)
   Genes: Alvin_1429

37. Tetradecanoyl-[acyl-carrier protein]:malonyl-CoA C-acyltransferase(decarboxylating, oxoacyl- and enoyl-reducing), EC 1.3.1.9, 2.3.1.86
   H(+) + NADH(2-) + trans-Tetradec-2-enoyl-[acp] <=> myristoyl-[acyl-carrier protein] + NAD(+)  (intracellular)
   Genes: Alvin_1429

38. Octanoyl-[acyl-carrier protein]:malonyl-CoA C-acyltransferase(decarboxylating, oxoacyl- and enoyl-reducing), EC 1.3.1.9, 2.3.1.86
   H(+) + NADH(2-) + trans-Oct-2-enoyl-[acp] <=> NAD(+) + octanoyl-[acyl-carrier protein]  (intracellular)
   Genes: Alvin_1429

39. Butyryl-[acyl-carrier protein]:malonyl-CoA C-acyltransferase(decarboxylating, oxoacyl- and enoyl-reducing), EC 1.3.1.9, 2.3.1.86
   H(+) + NADH(2-) + But-2-enoyl-[acyl-carrier protein] <=> Butyryl-[acp] + NAD(+)  (intracellular)
   Genes: Alvin_1429

40. butyryl-[acyl-carrier protein]:malonyl-[acyl-carrier-protein] C-acyltransferase (decarboxylating), EC 2.3.1.179, 2.3.1.180, 2.3.1.41, 2.3.1.85, 2.3.1.86
   CO(2) + 3-Oxohexanoyl-[acp] + holo-[acyl-carrier protein] <=> carboxyacetyl-[acyl-carrier protein] + Butyryl-[acp]  (intracellular)
   Genes: Alvin_1889

41. Butyryl-[acyl-carrier protein]:malonyl-CoA C-acyltransferase(decarboxylating, oxoacyl- and enoyl-reducing and thioester-hydrolysing), EC 1.3.1.10
   H(+) + But-2-enoyl-[acyl-carrier protein] + NADPH <=> Butyryl-[acp] + NADP(+)  (intracellular)
   Genes: Alvin_1429

42. Octanoyl-[acyl-carrier protein]:malonyl-[acyl-carrier-protein] C-acyltransferase (decarboxylating), EC 2.3.1.179, 2.3.1.180, 2.3.1.41, 2.3.1.85, 2.3.1.86
   CO(2) + 3-Oxodecanoyl-[acp] + holo-[acyl-carrier protein] <=> carboxyacetyl-[acyl-carrier protein] + octanoyl-[acyl-carrier protein]  (intracellular)
   Genes: Alvin_1889

43. Malonyl-CoA:[acyl-carrier-protein] S-malonyltransferase, EC 2.3.1.0, 2.3.1.39, 2.3.1.85, 2.3.1.86
   CoA + carboxyacetyl-[acyl-carrier protein] <=> malonyl-CoA(5-) + holo-[acyl-carrier protein]  (intracellular)
   Genes: Alvin_1892

44. Acetyl-CoA:carbon-dioxide ligase (ADP-forming), EC 6.4.1.2
   H(+) + malonyl-CoA(5-) + ADP + phosphate <=> acetyl-CoA(4-) + ATP + bicarbonate  (intracellular)
   Genes: Alvin_0693 or Alvin_1599 or Alvin_1906 or Alvin_1907

45. Palmitate:CoA ligase (AMP-forming), EC 6.2.1.12, 6.2.1.3
   diphosphate(3-) + AMP + palmitoyl-CoA <=> palmitate + CoA + ATP  (intracellular)
   Genes: Alvin_1414 or Alvin_1854 or MetaCyc_GCJK_1842_MONOMER

Subsystem: Fatty acid biosynthesis